Path2Models BMID000000142119: Pyrimidine metabolism
Organism: Leptolyngbya sp. PCC 7376
40 reactions and 42 genes.
The model assigns no subsystems; reactions are grouped by the KEGG pathway of their KEGG reaction, so a group may be only a fragment of its pathway. Arrows are two-way because the pipeline did not curate directions.

- UDP + ADP <-> ATP + UMP(2-) in the intracellular. ATP:UMP phosphotransferase (EC 2.7.4.14, 2.7.4.22, 2.7.4.25, 2.7.4.4), encoded by Lepto7376_0322 or Lepto7376_0563.
- uracil + 5-phosphoribosyl diphosphate <-> diphosphate(3-) + UMP(2-) in the intracellular. UMP:diphosphate phospho-alpha-D-ribosyltransferase (EC 2.4.2.9), encoded by Lepto7376_2740 or Lepto7376_3958.
- orotate + 5-phosphoribosyl diphosphate <-> diphosphate(3-) + orotidine 5'-phosphate(3-) in the intracellular. Orotidine-5'-phosphate:diphosphate phospho-alpha-D-ribosyl-transferase (EC 2.4.2.10), encoded by Lepto7376_0129 or Lepto7376_2213.
- H(+) + orotidine 5'-phosphate(3-) <-> CO(2) + UMP(2-) in the intracellular. orotidine-5'-phosphate carboxy-lyase (UMP-forming) (EC 4.1.1.23), encoded by Lepto7376_1923 or Lepto7376_2213.
- H2O + UMP(2-) <-> uridine + phosphate in the intracellular. Uridine 5'-monophosphate phosphohydrolase (EC 3.1.3.1, 3.1.3.2, 3.1.3.25, 3.1.3.31, 3.1.3.5, 3.1.4.16), encoded by Lepto7376_3099 or Lepto7376_3613 or Lepto7376_4100.
- H(+) + diphosphate(3-) + UMP(2-) <-> UTP (3-) + H2O in the intracellular. Uridine triphosphate pyrophosphohydrolase (EC 3.1.3.31, 3.1.4.1, 3.6.1.19, 3.6.1.23, 3.6.1.8, 3.6.1.9), encoded by Lepto7376_1508 or Lepto7376_3435.
- diphosphate(3-) + A 3'-phosphopolynucleotide <-> UTP (3-) + A 3'-phosphopolynucleotide in the intracellular. UTP:RNA uridylyltransferase (EC 2.7.7.48, 2.7.7.52, 2.7.7.6), encoded by Lepto7376_2216 or Lepto7376_2447 or Lepto7376_2448 or Lepto7376_2449 or Lepto7376_4459.
- UDP + A 3'-phosphopolynucleotide <-> A 3'-phosphopolynucleotide + phosphate in the intracellular. polyribonucleotide:phosphate uridylyltransferase (EC 2.7.7.8), encoded by Lepto7376_4484.
- A 3'-phosphopolynucleotide + CTP(3-) <-> diphosphate(3-) + A 3'-phosphopolynucleotide in the intracellular. CTP:RNA cytidylyltransferase (DNA-directed) (EC 2.7.7.48, 2.7.7.6), encoded by Lepto7376_2216 or Lepto7376_2447 or Lepto7376_2448 or Lepto7376_2449 or Lepto7376_4459.
- CDP + A 3'-phosphopolynucleotide <-> A 3'-phosphopolynucleotide + phosphate in the intracellular. polyribonucleotide:phosphate cytidylyltransferase (EC 2.7.7.8), encoded by Lepto7376_4484.
- diphosphate(3-) + DNA <-> dCTP(3-) + DNA in the intracellular. Deoxycytidine triphosphate:DNA deoxynucleotidyltransferase (DNA-directed) (EC 2.7.7.7), encoded by Lepto7376_1771 or Lepto7376_2001 or Lepto7376_2752 or Lepto7376_3302 or Lepto7376_3521 or Lepto7376_3582 or Lepto7376_4399.
- H(+) + ATP + dCDP <-> dCTP(3-) + ADP in the intracellular. ATP:dCDP phosphotransferase (EC 2.7.4.6), encoded by Lepto7376_2941.
- H(+) + H2O + dCTP(3-) <-> NH4(+) + dUTP(3-) in the intracellular. dCTP aminohydrolase (EC 3.5.4.13, 3.5.4.14), encoded by Lepto7376_0776.
- H2O + dUTP(3-) <-> H(+) + diphosphate(3-) + dUMP in the intracellular. dUTP nucleotidohydrolase (EC 3.6.1.19, 3.6.1.23), encoded by Lepto7376_3104 or Lepto7376_1508 or Lepto7376_3435.
- H(+) + (6R)-5,10-methylenetetrahydrofolate + dUMP + NADPH <-> dTMP + NADP(+) + (6S)-5,6,7,8-tetrahydrofolate in the intracellular. 5,10-methylenetetrahydrofolate,NADPH:dUMP C-methyltransferase (EC 2.1.1.148), encoded by Lepto7376_0774.
- dTDP + ADP <-> dTMP + ATP in the intracellular. ATP:dTMP phosphotransferase (EC 2.7.4.12, 2.7.4.9), encoded by Lepto7376_4486.
- H2O + dTMP <-> thymidine + phosphate in the intracellular. Thymidylate 5'-phosphohydrolase (EC 3.1.3.35, 3.1.3.5), encoded by Lepto7376_3099 or Lepto7376_3613 or Lepto7376_4100.
- H(+) + thioredoxin disulfide + NADPH <-> thioredoxin + NADP(+) in the intracellular. NADPH:oxidized-thioredoxin oxidoreductase (EC 1.6.4.5, 1.8.1.9), encoded by Lepto7376_2334 or Lepto7376_3836 or Lepto7376_4110.
- thioredoxin + UDP <-> thioredoxin disulfide + H2O + dUDP in the intracellular. 2'-Deoxyuridine 5'-diphosphate:oxidized-thioredoxin 2'-oxidoreductase (EC 1.17.4.1), encoded by Lepto7376_3433 or Lepto7376_4279.
- H(+) + ATP + dUDP <-> dUTP(3-) + ADP in the intracellular. ATP:dUDP phosphotransferase (EC 2.7.4.6), encoded by Lepto7376_2941.
- dUDP + ADP <-> dUMP + ATP in the intracellular. ATP:dUMP phosphotransferase (EC 2.7.4.14, 2.7.4.22, 2.7.4.25, 2.7.4.4, 2.7.4.9, 2.7.4.-), encoded by Lepto7376_4486.
- thioredoxin + CDP <-> thioredoxin disulfide + H2O + dCDP in the intracellular. 2'-Deoxycytidine diphosphate:oxidized-thioredoxin 2'-oxidoreductase (EC 1.17.4.1), encoded by Lepto7376_3433 or Lepto7376_4279.
- dCDP + ADP <-> dCMP(2-) + ATP in the intracellular. ATP:dCMP phosphotransferase (EC 2.7.4.14, 2.7.4.25, 2.7.4.-), encoded by Lepto7376_0563.
- H2O + dCMP(2-) <-> 2'-deoxycytidine + phosphate in the intracellular. 2'-Deoxycytidine 5'-monophosphate phosphohydrolase (EC 3.1.3.-, 3.1.3.5), encoded by Lepto7376_3099 or Lepto7376_3613 or Lepto7376_4100.
- H2O + dCDP <-> H(+) + dCMP(2-) + phosphate in the intracellular. dCDP nucleotidohydrolase (EC 3.6.1.12, 3.6.1.15, 3.6.1.19, 3.6.1.6, 3.6.1.9), encoded by Lepto7376_0563.
- diphosphate(3-) + DNA <-> dTTP(3-) + DNA in the intracellular. deoxythymidine triphosphate:DNA deoxynucleotidyltransferase (DNA-directed) (EC 2.7.7.7), encoded by Lepto7376_1771 or Lepto7376_2001 or Lepto7376_2752 or Lepto7376_3302 or Lepto7376_3521 or Lepto7376_3582 or Lepto7376_4399.
- H(+) + dTDP + ATP <-> dTTP(3-) + ADP in the intracellular. ATP:dTDP phosphotransferase (EC 2.7.4.6), encoded by Lepto7376_2941.
- H(+) + H2O + CTP(3-) <-> UTP (3-) + NH4(+) in the intracellular. CTP aminohydrolase (EC 3.5.4.13), encoded by Lepto7376_0776.
- 2 H(+) + CTP(3-) + ADP + phosphate <-> UTP (3-) + NH4(+) + ATP in the intracellular. UTP:ammonia ligase (ADP-forming) (EC 6.3.4.2), encoded by Lepto7376_4366.
- H(+) + UDP + ATP <-> UTP (3-) + ADP in the intracellular. ATP:UDP phosphotransferase (EC 2.7.4.6), encoded by Lepto7376_2941.
- 2 H(+) + CTP(3-) + ADP + L-glutamate + phosphate <-> UTP (3-) + H2O + ATP + L-glutamine zwitterion in the intracellular. UTP:L-glutamine amido-ligase (ADP-forming) (EC 6.3.4.2), encoded by Lepto7376_4366.
- H2O + 2 ATP + L-glutamine zwitterion + bicarbonate <-> 2 H(+) + carbamoyl phosphate(2-) + 2 ADP + L-glutamate + phosphate in the intracellular. hydrogen-carbonate:L-glutamine amido-ligase (ADP-forming, carbamate-phosphorylating) (EC 6.3.5.5), encoded by Lepto7376_4186 or Lepto7376_4570.
- H(+) + N-carbamoyl-L-aspartate(2-) + phosphate <-> carbamoyl phosphate(2-) + L-aspartate(1-) in the intracellular. carbamoyl-phosphate:L-aspartate carbamoyltransferase (EC 2.1.3.2), encoded by Lepto7376_4173.
- orotate + succinate(2-) <-> (S)-dihydroorotate + fumarate(2-) in the intracellular. (S)-dihydroorotate:fumarate oxidoreductase (EC 1.3.98.1), encoded by Lepto7376_2489.
- H2O + (S)-dihydroorotate <-> H(+) + N-carbamoyl-L-aspartate(2-) in the intracellular. (S)-dihydroorotate amidohydrolase (EC 3.5.2.3), encoded by Lepto7376_0317 or Lepto7376_2423.
- orotate + a quinol <-> a quinone + (S)-dihydroorotate in the intracellular. (S)-dihydroorotate:quinone oxidoreductase (EC 1.3.5.2), encoded by Lepto7376_2489.
- H(+) + NADH(2-) + orotate <-> (S)-dihydroorotate + NAD(+) in the intracellular. (S)-dihydroorotate:NAD+ oxidoreductase (EC 1.3.1.14, 1.3.3.2, 1.3.99.11), encoded by Lepto7376_2489.
- H(+) + CDP + ATP <-> CTP(3-) + ADP in the intracellular. ATP:CDP phosphotransferase (EC 2.7.4.3, 2.7.4.6), encoded by Lepto7376_2941.
- CDP + ADP <-> ATP + CMP in the intracellular. ATP:CMP phosphotransferase (EC 2.7.4.14, 2.7.4.25, 2.7.4.3), encoded by Lepto7376_0563.
- H2O + CMP <-> cytidine + phosphate in the intracellular. Cytidine-5'-monophosphate phosphohydrolase (EC 3.1.3.1, 3.1.3.2, 3.1.3.5), encoded by Lepto7376_3099 or Lepto7376_3613 or Lepto7376_4100.

Genes: Lepto7376_3433, Lepto7376_4279, Lepto7376_0322, Lepto7376_0563, Lepto7376_0774, Lepto7376_4186, Lepto7376_4570, Lepto7376_4173, Lepto7376_0317, Lepto7376_2423, Lepto7376_2489, Lepto7376_0129, Lepto7376_2213, Lepto7376_4484, Lepto7376_2216, Lepto7376_2447, Lepto7376_2448, Lepto7376_2449, Lepto7376_4459, Lepto7376_2941, Lepto7376_0776, Lepto7376_4366, Lepto7376_2740, Lepto7376_3958, Lepto7376_3099, Lepto7376_3613, Lepto7376_4100, Lepto7376_2334, Lepto7376_3836, Lepto7376_4110, Lepto7376_1771, Lepto7376_2001, Lepto7376_2752, Lepto7376_3302, Lepto7376_3521, Lepto7376_3582, Lepto7376_4399, Lepto7376_3104, Lepto7376_1508, Lepto7376_3435, Lepto7376_4486, Lepto7376_1923